AGORA2 Escherichia coli O104 H4 str 11 03439: Transport, periplasmatic (part 2 of 5)
Organism: Escherichia coli O104 H4 str 11 03439
1159 reactions.

215. Glucuronate transport in via proton symport N-(4-Hydroxyphenyl)Propanamide Glucuronide (AM5 Glucuronide), periplasmatic
   N-(4-Hydroxyphenyl)Propanamide Glucuronide (AM5 Glucuronide) [periplasm] + H+ [periplasm] -> N-(4-Hydroxyphenyl)Propanamide Glucuronide (AM5 Glucuronide) [cytosol] + H+ [cytosol]

216. beta-glucuronidase reaction product export N-(4-Hydroxyphenyl)Propanamide (AM5), periplasmatic
   N-(4-Hydroxyphenyl)Propanamide (AM5) [cytosol] -> N-(4-Hydroxyphenyl)Propanamide (AM5) [periplasm]

217. N-(4-Hydroxyphenyl)Propanamide (AM5) diffusion extracellular to periplasm
   N-(4-Hydroxyphenyl)Propanamide (AM5) [extracellular space] <-> N-(4-Hydroxyphenyl)Propanamide (AM5) [periplasm]

218. Desmethylnoralfentanil Glucuronide (AM6 Glucuronide) diffusion extracellular to periplasm
   Desmethylnoralfentanil Glucuronide (AM6 Glucuronide) [extracellular space] <-> Desmethylnoralfentanil Glucuronide (AM6 Glucuronide) [periplasm]

219. Glucuronate transport in via proton symport Desmethylnoralfentanil Glucuronide (AM6 Glucuronide), periplasmatic
   Desmethylnoralfentanil Glucuronide (AM6 Glucuronide) [periplasm] + H+ [periplasm] -> Desmethylnoralfentanil Glucuronide (AM6 Glucuronide) [cytosol] + H+ [cytosol]

220. beta-glucuronidase reaction product export Desmethylnoralfentanil (AM6), periplasmatic
   Desmethylnoralfentanil (AM6) [cytosol] -> Desmethylnoralfentanil (AM6) [periplasm]

221. Desmethylnoralfentanil (AM6) diffusion extracellular to periplasm
   Desmethylnoralfentanil (AM6) [extracellular space] <-> Desmethylnoralfentanil (AM6) [periplasm]

222. Carboxylamiodarone Glucuronide (M19) diffusion extracellular to periplasm
   Carboxylamiodarone Glucuronide (M19) [extracellular space] <-> Carboxylamiodarone Glucuronide (M19) [periplasm]

223. Glucuronate transport in via proton symport Carboxylamiodarone Glucuronide (M19), periplasmatic
   Carboxylamiodarone Glucuronide (M19) [periplasm] + H+ [periplasm] -> Carboxylamiodarone Glucuronide (M19) [cytosol] + H+ [cytosol]

224. beta-glucuronidase reaction product export Carboxylamiodarone (M12), periplasmatic
   Carboxylamiodarone (M12) [cytosol] -> Carboxylamiodarone (M12) [periplasm]

225. Carboxylamiodarone (M12) diffusion extracellular to periplasm
   Carboxylamiodarone (M12) [extracellular space] <-> Carboxylamiodarone (M12) [periplasm]

226. Amiodarone Glucuronide (M16) diffusion extracellular to periplasm
   Amiodarone Glucuronide (M16) [extracellular space] <-> Amiodarone Glucuronide (M16) [periplasm]

227. Glucuronate transport in via proton symport Amiodarone Glucuronide (M16), periplasmatic
   Amiodarone Glucuronide (M16) [periplasm] + H+ [periplasm] -> Amiodarone Glucuronide (M16) [cytosol] + H+ [cytosol]

228. beta-glucuronidase reaction product export Amiodarone, periplasmatic
   Amiodarone [cytosol] -> Amiodarone [periplasm]

229. Amiodarone diffusion extracellular to periplasm
   Amiodarone [extracellular space] <-> Amiodarone [periplasm]

230. Amantadine M6 Glucuronide diffusion extracellular to periplasm
   Amantadine M6 Glucuronide [extracellular space] <-> Amantadine M6 Glucuronide [periplasm]

231. Glucuronate transport in via proton symport Amantadine M6 Glucuronide, periplasmatic
   Amantadine M6 Glucuronide [periplasm] + H+ [periplasm] -> Amantadine M6 Glucuronide [cytosol] + H+ [cytosol]

232. beta-glucuronidase reaction product export Oxidation Product Of M3 M6, periplasmatic
   Oxidation Product Of M3 M6 [cytosol] -> Oxidation Product Of M3 M6 [periplasm]

233. Oxidation Product Of M3 M6 diffusion extracellular to periplasm
   Oxidation Product Of M3 M6 [extracellular space] <-> Oxidation Product Of M3 M6 [periplasm]

234. 4-Aminobenzoylglycine Glucuronide diffusion extracellular to periplasm
   4-Aminobenzoylglycine Glucuronide [extracellular space] <-> 4-Aminobenzoylglycine Glucuronide [periplasm]

235. Glucuronate transport in via proton symport 4-Aminobenzoylglycine Glucuronide, periplasmatic
   4-Aminobenzoylglycine Glucuronide [periplasm] + H+ [periplasm] -> 4-Aminobenzoylglycine Glucuronide [cytosol] + H+ [cytosol]

236. beta-glucuronidase reaction product export 4-Aminobenzoylglycine, periplasmatic
   4-Aminobenzoylglycine [cytosol] -> 4-Aminobenzoylglycine [periplasm]

237. 4-Aminobenzoylglycine diffusion extracellular to periplasm
   4-Aminobenzoylglycine [extracellular space] <-> 4-Aminobenzoylglycine [periplasm]

238. 7-Amino Nitrozepam diffusion extracellular to periplasm
   7-Amino Nitrozepam [extracellular space] <-> 7-Amino Nitrozepam [periplasm]

239. L-arabinose diffusion extracellular to periplasm
   L-arabinose [extracellular space] <-> L-arabinose [periplasm]

240. L-arabinose transport via ABC system, periplasmatic, EC 3.6.3.17
   L-arabinose [periplasm] + ATP [cytosol] + H2O [cytosol] -> ADP [cytosol] + L-arabinose [cytosol] + H+ [cytosol] + phosphate [cytosol]

241. L-arabinose transport via proton symport, periplasmatic
   L-arabinose [periplasm] + H+ [periplasm] <-> L-arabinose [cytosol] + H+ [cytosol]

242. Arbutin diffusion extracellular to periplasm
   Arbutin [extracellular space] <-> Arbutin [periplasm]

243. arbutin transport via PEP:Pyr PTS, periplasmatic
   Arbutin [periplasm] + Phosphoenolpyruvate [cytosol] -> Arbutin 6-phosphate [cytosol] + Pyruvate [cytosol]

244. L-arginine diffusion extracellular to periplasm
   L-arginine [extracellular space] <-> L-arginine [periplasm]

245. Y+Lat2 Utilized Transport, periplasmatic
   L-arginine [periplasm] + Ornithine [cytosol] <-> L-arginine [cytosol] + Ornithine [periplasm]

246. ornithine transport via ABC system, periplasmatic, EC 3.6.3.21
   ATP [cytosol] + H2O [cytosol] + Ornithine [periplasm] -> ADP [cytosol] + H+ [cytosol] + Ornithine [cytosol] + phosphate [cytosol]

247. putrescine/ornithine antiporter, periplasmatic
   Ornithine [cytosol] + Putrescine [periplasm] <-> Ornithine [periplasm] + Putrescine [cytosol]

248. Ornithine diffusion extracellular to periplasm
   Ornithine [extracellular space] <-> Ornithine [periplasm]

249. putrescine excretion (cytosol to extracellular), periplasmatic
   Putrescine [cytosol] -> Putrescine [periplasm]

250. Putrescine-ABC transport, periplasmatic, EC 3.6.3.31
   ATP [cytosol] + H2O [cytosol] + Putrescine [periplasm] -> ADP [cytosol] + H+ [cytosol] + phosphate [cytosol] + Putrescine [cytosol]

251. putrescine transport in via proton symport, periplasmatic
   H+ [periplasm] + Putrescine [periplasm] -> H+ [cytosol] + Putrescine [cytosol]

252. Putrescine diffusion extracellular to periplasm
   Putrescine [extracellular space] <-> Putrescine [periplasm]

253. L-asparagine diffusion extracellular to periplasm
   L-asparagine [extracellular space] <-> L-asparagine [periplasm]

254. L-asparagine reversible transport via proton symport, periplasmatic
   L-asparagine [periplasm] + H+ [periplasm] <-> L-asparagine [cytosol] + H+ [cytosol]

255. arsenite diffusion extracellular to periplasm
   arsenite [extracellular space] <-> arsenite [periplasm]

256. arsenite transport via diffusion, periplasmatic
   arsenite [periplasm] <-> arsenite [cytosol]

257. arsenate diffusion extracellular to periplasm
   arsenate [extracellular space] <-> arsenate [periplasm]

258. Arsenate transport via permease, periplasmatic
   arsenate [periplasm] <-> arsenate [cytosol]

259. L-aspartate diffusion extracellular to periplasm
   L-aspartate [extracellular space] <-> L-aspartate [periplasm]

260. L-aspartate transport via ABC system, periplasmatic, EC 3.6.3.21
   L-aspartate [periplasm] + ATP [cytosol] + H2O [cytosol] -> ADP [cytosol] + L-aspartate [cytosol] + H+ [cytosol] + phosphate [cytosol]

261. Aspartate transport via proton symport (2 H) irreversible, periplasmatic
   L-aspartate [periplasm] + 2 H+ [periplasm] -> L-aspartate [cytosol] + 2 H+ [cytosol]

262. L-asparate transport via proton symport (3 H), periplasmatic
   L-aspartate [periplasm] + 3 H+ [periplasm] -> L-aspartate [cytosol] + 3 H+ [cytosol]

263. beta-glucuronidase reaction product export atorvastatin-acid, periplasmatic
   atorvastatin-acid [cytosol] -> atorvastatin-acid [periplasm]

264. atorvastatin-acid diffusion extracellular to periplasm
   atorvastatin-acid [extracellular space] <-> atorvastatin-acid [periplasm]

265. atorvastatin-acyl-glucuronide / G2 diffusion extracellular to periplasm
   atorvastatin-acyl-glucuronide / G2 [extracellular space] <-> atorvastatin-acyl-glucuronide / G2 [periplasm]

266. Glucuronate transport in via proton symport atorvastatin-acyl-glucuronide / G2, periplasmatic
   atorvastatin-acyl-glucuronide / G2 [periplasm] + H+ [periplasm] -> atorvastatin-acyl-glucuronide / G2 [cytosol] + H+ [cytosol]

267. atorvastatin-ether-glucuronide -G1 diffusion extracellular to periplasm
   atorvastatin-ether-glucuronide -G1 [extracellular space] <-> atorvastatin-ether-glucuronide -G1 [periplasm]

268. Glucuronate transport in via proton symport atorvastatin-ether-glucuronide -G1, periplasmatic
   atorvastatin-ether-glucuronide -G1 [periplasm] + H+ [periplasm] -> atorvastatin-ether-glucuronide -G1 [cytosol] + H+ [cytosol]

269. atorvastatin-lactone-ether-glucuronide / G3 diffusion extracellular to periplasm
   atorvastatin-lactone-ether-glucuronide / G3 [extracellular space] <-> atorvastatin-lactone-ether-glucuronide / G3 [periplasm]

270. Glucuronate transport in via proton symport atorvastatin-lactone-ether-glucuronide / G3, periplasmatic
   atorvastatin-lactone-ether-glucuronide / G3 [periplasm] + H+ [periplasm] -> atorvastatin-lactone-ether-glucuronide / G3 [cytosol] + H+ [cytosol]

271. beta-glucuronidase reaction product export atorvastatin-lactone, periplasmatic
   atorvastatin-lactone [cytosol] -> atorvastatin-lactone [periplasm]

272. atorvastatin-lactone diffusion extracellular to periplasm
   atorvastatin-lactone [extracellular space] <-> atorvastatin-lactone [periplasm]

273. Bis-(P-Hydroxy-Phenyl)-Pyridyl-2-Methane Glucuronide diffusion extracellular to periplasm
   Bis-(P-Hydroxy-Phenyl)-Pyridyl-2-Methane Glucuronide [extracellular space] <-> Bis-(P-Hydroxy-Phenyl)-Pyridyl-2-Methane Glucuronide [periplasm]

274. Glucuronate transport in via proton symport Bis-(P-Hydroxy-Phenyl)-Pyridyl-2-Methane Glucuronide, periplasmatic
   Bis-(P-Hydroxy-Phenyl)-Pyridyl-2-Methane Glucuronide [periplasm] + H+ [periplasm] -> Bis-(P-Hydroxy-Phenyl)-Pyridyl-2-Methane Glucuronide [cytosol] + H+ [cytosol]

275. beta-glucuronidase reaction product export (Bis-(P-Hydroxyphenyl)-Pyridyl-2-Methane, periplasmatic
   (Bis-(P-Hydroxyphenyl)-Pyridyl-2-Methane [cytosol] -> (Bis-(P-Hydroxyphenyl)-Pyridyl-2-Methane [periplasm]

276. (Bis-(P-Hydroxyphenyl)-Pyridyl-2-Methane diffusion extracellular to periplasm
   (Bis-(P-Hydroxyphenyl)-Pyridyl-2-Methane [extracellular space] <-> (Bis-(P-Hydroxyphenyl)-Pyridyl-2-Methane [periplasm]

277. beta-glucuronidase reaction product export BILR 355, periplasmatic
   BILR 355 [cytosol] -> BILR 355 [periplasm]

278. BILR 355 diffusion extracellular to periplasm
   BILR 355 [extracellular space] <-> BILR 355 [periplasm]

279. BILR M10 diffusion extracellular to periplasm
   BILR M10 [extracellular space] <-> BILR M10 [periplasm]

280. Glucuronate transport in via proton symport BILR M10, periplasmatic
   BILR M10 [periplasm] + H+ [periplasm] -> BILR M10 [cytosol] + H+ [cytosol]

281. BILR M12 diffusion extracellular to periplasm
   BILR M12 [extracellular space] <-> BILR M12 [periplasm]

282. Glucuronate transport in via proton symport BILR M12, periplasmatic
   BILR M12 [periplasm] + H+ [periplasm] -> BILR M12 [cytosol] + H+ [cytosol]

283. beta-glucuronidase reaction product export BILR M14, periplasmatic
   BILR M14 [cytosol] -> BILR M14 [periplasm]

284. BILR M14 diffusion extracellular to periplasm
   BILR M14 [extracellular space] <-> BILR M14 [periplasm]

285. BILR M15 diffusion extracellular to periplasm
   BILR M15 [extracellular space] <-> BILR M15 [periplasm]

286. Glucuronate transport in via proton symport BILR M15, periplasmatic
   BILR M15 [periplasm] + H+ [periplasm] -> BILR M15 [cytosol] + H+ [cytosol]

287. BILR M16 diffusion extracellular to periplasm
   BILR M16 [extracellular space] <-> BILR M16 [periplasm]

288. Glucuronate transport in via proton symport BILR M16, periplasmatic
   BILR M16 [periplasm] + H+ [periplasm] -> BILR M16 [cytosol] + H+ [cytosol]

289. beta-glucuronidase reaction product export BILR M7, periplasmatic
   BILR M7 [cytosol] -> BILR M7 [periplasm]

290. BILR M7 diffusion extracellular to periplasm
   BILR M7 [extracellular space] <-> BILR M7 [periplasm]

291. Bosentan Glucuronide diffusion extracellular to periplasm
   Bosentan Glucuronide [extracellular space] <-> Bosentan Glucuronide [periplasm]

292. Glucuronate transport in via proton symport Bosentan Glucuronide, periplasmatic
   Bosentan Glucuronide [periplasm] + H+ [periplasm] -> Bosentan Glucuronide [cytosol] + H+ [cytosol]

293. beta-glucuronidase reaction product export Bosentan, periplasmatic
   Bosentan [cytosol] -> Bosentan [periplasm]

294. Bosentan diffusion extracellular to periplasm
   Bosentan [extracellular space] <-> Bosentan [periplasm]

295. Biotin diffusion extracellular to periplasm
   Biotin [extracellular space] <-> Biotin [periplasm]

296. Biotin uptake via permease (reversible), periplasmatic
   Biotin [periplasm] <-> Biotin [cytosol]

297. butanesulfonate diffusion extracellular to periplasm
   butanesulfonate [extracellular space] <-> butanesulfonate [periplasm]

298. butanesulfonate transport via ABC system, periplasmatic
   ATP [cytosol] + butanesulfonate [periplasm] + H2O [cytosol] -> ADP [cytosol] + butanesulfonate [cytosol] + H+ [cytosol] + phosphate [cytosol]

299. Benzamide transport via proton symport, periplasm
   Benzamide [periplasm] + H+ [periplasm] <-> Benzamide [cytosol] + H+ [cytosol]

300. Benzoic Acid Glucuronide diffusion extracellular to periplasm
   Benzoic Acid Glucuronide [extracellular space] <-> Benzoic Acid Glucuronide [periplasm]

301. Glucuronate transport in via proton symport Benzoic Acid Glucuronide, periplasmatic
   Benzoic Acid Glucuronide [periplasm] + H+ [periplasm] -> Benzoic Acid Glucuronide [cytosol] + H+ [cytosol]

302. beta-glucuronidase reaction product export Benzoate, periplasmatic
   benzoate [cytosol] -> benzoate [periplasm]

303. benzoate diffusion extracellular to periplasm
   benzoate [extracellular space] <-> benzoate [periplasm]

304. chenodeoxycholate diffusion extracellular to periplasm
   chenodeoxycholate [extracellular space] <-> chenodeoxycholate [periplasm]

305. Bile acid transport, chenodeoxycholate, periplasmatic
   chenodeoxycholate [periplasm] + H+ [periplasm] <-> chenodeoxycholate [cytosol] + H+ [cytosol]

306. calcium(2+) diffusion extracellular to periplasm, EC 3.6.3.8
   calcium(2+) [extracellular space] <-> calcium(2+) [periplasm]

307. Calcium transport via proton antiport, irreversible, periplasmatic
   calcium(2+) [periplasm] + H+ [cytosol] -> calcium(2+) [cytosol] + H+ [periplasm]

308. S-carboxy ibuprofen glucuronide diffusion extracellular to periplasm
   S-carboxy ibuprofen glucuronide [extracellular space] <-> S-carboxy ibuprofen glucuronide [periplasm]

309. Glucuronate transport in via proton symport (in),S-carboxy ibuprofen glucuronide, periplasmatic
   S-carboxy ibuprofen glucuronide [periplasm] + H+ [periplasm] -> S-carboxy ibuprofen glucuronide [cytosol] + H+ [cytosol]

310. beta-glucuronidase reaction product export,S-carboxy ibuprofen, periplasmatic
   S-carboxy ibuprofen [cytosol] -> S-carboxy ibuprofen [periplasm]

311. S-carboxy ibuprofen diffusion extracellular to periplasm
   S-carboxy ibuprofen [extracellular space] <-> S-carboxy ibuprofen [periplasm]

312. Cob(I)alamin diffusion extracellular to periplasm
   Cob(I)alamin [extracellular space] <-> Cob(I)alamin [periplasm]

313. Cob(1)alamin transport via ABC system, periplasmatic, EC 3.6.3.33
   ATP [cytosol] + Cob(I)alamin [periplasm] + H2O [cytosol] -> ADP [cytosol] + Cob(I)alamin [cytosol] + H+ [cytosol] + phosphate [cytosol]

314. Cobalamin secretion, periplasmatic
   Cob(I)alamin [cytosol] -> Cob(I)alamin [periplasm]

315. Cob(II)alamin diffusion extracellular to periplasm
   Cob(II)alamin [extracellular space] <-> Cob(II)alamin [periplasm]

316. Cob(II)alamin transport via ABC system, periplasmatic
   ATP [cytosol] + Cob(II)alamin [periplasm] + H2O [cytosol] -> ADP [cytosol] + Cob(II)alamin [cytosol] + H+ [cytosol] + phosphate [cytosol]

317. Carbamazepine Glucuronide diffusion extracellular to periplasm
   Carbamazepine Glucuronide [extracellular space] <-> Carbamazepine Glucuronide [periplasm]

318. Glucuronate transport in via proton symport Carbamazepine Glucuronide, periplasmatic
   Carbamazepine Glucuronide [periplasm] + H+ [periplasm] -> Carbamazepine Glucuronide [cytosol] + H+ [cytosol]

319. beta-glucuronidase reaction product export Carbamazepine, periplasmatic
   Carbamazepine [cytosol] -> Carbamazepine [periplasm]

320. Carbamazepine diffusion extracellular to periplasm
   Carbamazepine [extracellular space] <-> Carbamazepine [periplasm]

321. cadmium transport out via ABC system, periplasmatic
   ATP [cytosol] + Cadmium [cytosol] + H2O [cytosol] -> ADP [cytosol] + Cadmium [periplasm] + H+ [cytosol] + phosphate [cytosol]

322. Cadmium diffusion extracellular to periplasm
   Cadmium [extracellular space] <-> Cadmium [periplasm]

323. CD6168 Glucuronide diffusion extracellular to periplasm
   CD6168 Glucuronide [extracellular space] <-> CD6168 Glucuronide [periplasm]

324. Glucuronate transport in via proton symport CD6168 Glucuronide, periplasmatic
   CD6168 Glucuronide [periplasm] + H+ [periplasm] -> CD6168 Glucuronide [cytosol] + H+ [cytosol]

325. beta-glucuronidase reaction product export CD6168, periplasmatic
   CD6168 [cytosol] -> CD6168 [periplasm]

326. CD6168 diffusion extracellular to periplasm
   CD6168 [extracellular space] <-> CD6168 [periplasm]

327. cellobiose diffusion extracellular to periplasm
   cellobiose [extracellular space] <-> cellobiose [periplasm]

328. cellobiose transport via PEPPyr PTS, periplasmatic
   cellobiose [periplasm] + Phosphoenolpyruvate [cytosol] -> 6-Phospho-beta-D-glucosyl-(1,4)-D-glucose [cytosol] + Pyruvate [cytosol]

329. L-cysteinylglycine diffusion extracellular to periplasm
   L-cysteinylglycine [extracellular space] <-> L-cysteinylglycine [periplasm]

330. L-cysteinylglycine transport via ABC system, periplasmatic
   ATP [cytosol] + L-cysteinylglycine [periplasm] + H2O [cytosol] -> ADP [cytosol] + L-cysteinylglycine [cytosol] + H+ [cytosol] + phosphate [cytosol]

331. Chloramphenicol 3-Glucuronide diffusion extracellular to periplasm
   Chloramphenicol 3-Glucuronide [extracellular space] <-> Chloramphenicol 3-Glucuronide [periplasm]

332. Glucuronate transport in via proton symport Chloramphenicol 3-Glucuronide, periplasmatic
   Chloramphenicol 3-Glucuronide [periplasm] + H+ [periplasm] -> Chloramphenicol 3-Glucuronide [cytosol] + H+ [cytosol]

333. beta-glucuronidase reaction product export Chloramphenicol, periplasmatic
   Chloramphenicol [cytosol] -> Chloramphenicol [periplasm]

334. Chloramphenicol diffusion extracellular to periplasm
   Chloramphenicol [extracellular space] <-> Chloramphenicol [periplasm]

335. Cholate diffusion extracellular to periplasm
   Cholate [extracellular space] <-> Cholate [periplasm]

336. Bile acid transport, cholate, periplasmatic
   Cholate [periplasm] + H+ [periplasm] <-> Cholate [cytosol] + H+ [cytosol]

337. Choline diffusion extracellular to periplasm
   Choline [extracellular space] <-> Choline [periplasm]

338. choline transport via proton symport, reversible, periplasmatic
   Choline [periplasm] + H+ [periplasm] <-> Choline [cytosol] + H+ [cytosol]

339. Citrate diffusion extracellular to periplasm
   Citrate [extracellular space] <-> Citrate [periplasm]

340. Citrate transport via succinate antiport, periplasmatic
   Citrate [periplasm] + Succinate [cytosol] <-> Citrate [cytosol] + Succinate [periplasm]

341. succinate transport via proton symport (2 H), periplasmatic
   2 H+ [periplasm] + Succinate [periplasm] -> 2 H+ [cytosol] + Succinate [cytosol]

342. Succinate transport via diffusion, periplasmatic
   Succinate [cytosol] <-> Succinate [periplasm]

343. Succintate transport via proton symport (3 H), periplasmatic
   3 H+ [periplasm] + Succinate [periplasm] -> 3 H+ [cytosol] + Succinate [cytosol]

344. Succinate diffusion extracellular to periplasm
   Succinate [extracellular space] <-> Succinate [periplasm]

345. iron (III) dicitrate transport via ABC system, periplasmatic
   ATP [cytosol] + 2 Citrate [periplasm] + Fe3+ [periplasm] + H2O [cytosol] -> ADP [cytosol] + 2 Citrate [cytosol] + Fe3+ [cytosol] + H+ [cytosol] + phosphate [cytosol]

346. Carboxycelecoxib Glucuronide diffusion extracellular to periplasm
   Carboxycelecoxib Glucuronide [extracellular space] <-> Carboxycelecoxib Glucuronide [periplasm]

347. Glucuronate transport in via proton symport Carboxycelecoxib Glucuronide, periplasmatic
   Carboxycelecoxib Glucuronide [periplasm] + H+ [periplasm] -> Carboxycelecoxib Glucuronide [cytosol] + H+ [cytosol]

348. beta-glucuronidase reaction product export Carboxycelecoxib, periplasmatic
   Carboxycelecoxib [cytosol] -> Carboxycelecoxib [periplasm]

349. Carboxycelecoxib diffusion extracellular to periplasm
   Carboxycelecoxib [extracellular space] <-> Carboxycelecoxib [periplasm]

350. Celecoxib Glucuronide diffusion extracellular to periplasm
   Celecoxib Glucuronide [extracellular space] <-> Celecoxib Glucuronide [periplasm]

351. Glucuronate transport in via proton symport Celecoxib Glucuronide, periplasmatic
   Celecoxib Glucuronide [periplasm] + H+ [periplasm] -> Celecoxib Glucuronide [cytosol] + H+ [cytosol]

352. beta-glucuronidase reaction product export Celecoxib, periplasmatic
   Celecoxib [cytosol] -> Celecoxib [periplasm]

353. Celecoxib diffusion extracellular to periplasm
   Celecoxib [extracellular space] <-> Celecoxib [periplasm]

354. beta-glucuronidase reaction product export Clopidogrel Carboxylic Acid, periplasmatic
   Clopidogrel Carboxylic Acid [cytosol] -> Clopidogrel Carboxylic Acid [periplasm]

355. Clopidogrel Carboxylic Acid diffusion extracellular to periplasm
   Clopidogrel Carboxylic Acid [extracellular space] <-> Clopidogrel Carboxylic Acid [periplasm]

356. Clopidogrel Acyl-Beta-D-Glucuronide diffusion extracellular to periplasm
   Clopidogrel Acyl-Beta-D-Glucuronide [extracellular space] <-> Clopidogrel Acyl-Beta-D-Glucuronide [periplasm]

357. Glucuronate transport in via proton symport Clopidogrel Acyl-Beta-D-Glucuronide, periplasmatic
   Clopidogrel Acyl-Beta-D-Glucuronide [periplasm] + H+ [periplasm] -> Clopidogrel Acyl-Beta-D-Glucuronide [cytosol] + H+ [cytosol]

358. Chloride diffusion extracellular to periplasm
   Chloride [extracellular space] <-> Chloride [periplasm]

359. Major Facilitator(MFS) TCDB:2.A.1.14.6, periplasmatic
   Chloride [periplasm] <-> Chloride [cytosol]

360. carbon dioxide diffusion extracellular to periplasm
   CO2 [extracellular space] <-> CO2 [periplasm]

361. CO2 Transporter via Diffusion, periplasmatic
   CO2 [periplasm] <-> CO2 [cytosol]

362. Co2+ diffusion extracellular to periplasm
   Co2+ [extracellular space] <-> Co2+ [periplasm]

363. cobalt transport in/out via permease (no H+), periplasmatic
   Co2+ [cytosol] <-> Co2+ [periplasm]

364. L-Carnitine diffusion extracellular to periplasm
   L-Carnitine [extracellular space] <-> L-Carnitine [periplasm]

365. Carnitine/butyrobetaine antiporter, periplasmatic
   L-Carnitine [periplasm] + gamma-butyrobetaine [cytosol] <-> L-Carnitine [cytosol] + gamma-butyrobetaine [periplasm]

366. gamma-butyrobetaine diffusion extracellular to periplasm
   gamma-butyrobetaine [extracellular space] <-> gamma-butyrobetaine [periplasm]

367. beta-glucuronidase reaction product export cerivastatin-M1, periplasmatic
   cerivastatin-M1 [cytosol] -> cerivastatin-M1 [periplasm]

368. cerivastatin-M1 diffusion extracellular to periplasm
   cerivastatin-M1 [extracellular space] <-> cerivastatin-M1 [periplasm]

369. beta-glucuronidase reaction product export cerivastatin-M23, periplasmatic
   cerivastatin-M23 [cytosol] -> cerivastatin-M23 [periplasm]

370. cerivastatin-M23 diffusion extracellular to periplasm
   cerivastatin-M23 [extracellular space] <-> cerivastatin-M23 [periplasm]

371. cytosine diffusion extracellular to periplasm
   cytosine [extracellular space] <-> cytosine [periplasm]

372. cytosine transport in via proton symport, periplasmatic
   cytosine [periplasm] + H+ [periplasm] -> cytosine [cytosol] + H+ [cytosol]

373. crotonobetaine diffusion extracellular to periplasm
   crotonobetaine [extracellular space] <-> crotonobetaine [periplasm]

374. Crotonobetaine transport, periplasmatic
   crotonobetaine [cytosol] -> crotonobetaine [periplasm]

375. Cu2+ diffusion extracellular to periplasm
   Cu2+ [extracellular space] <-> Cu2+ [periplasm]

376. Copper transport via ABC system, periplasmatic
   ATP [cytosol] + Cu2+ [periplasm] + H2O [cytosol] -> ADP [cytosol] + Cu2+ [cytosol] + H+ [cytosol] + phosphate [cytosol]

377. Copper export via ATPase, periplasmatic
   ATP [cytosol] + Cu2+ [cytosol] + H2O [cytosol] -> ADP [cytosol] + Cu2+ [periplasm] + H+ [cytosol] + phosphate [cytosol]

378. cerivastatin-M1-glucuronide diffusion extracellular to periplasm
   cerivastatin-M1-glucuronide [extracellular space] <-> cerivastatin-M1-glucuronide [periplasm]

379. Glucuronate transport in via proton symport cerivastatin-M1-glucuronide, periplasmatic
   cerivastatin-M1-glucuronide [periplasm] + H+ [periplasm] -> cerivastatin-M1-glucuronide [cytosol] + H+ [cytosol]

380. cerivastatin-M23-glucuronide diffusion extracellular to periplasm
   cerivastatin-M23-glucuronide [extracellular space] <-> cerivastatin-M23-glucuronide [periplasm]

381. Glucuronate transport in via proton symport cerivastatin-M23-glucuronide, periplasmatic
   cerivastatin-M23-glucuronide [periplasm] + H+ [periplasm] -> cerivastatin-M23-glucuronide [cytosol] + H+ [cytosol]

382. Cyanate diffusion extracellular to periplasm
   Cyanate [extracellular space] <-> Cyanate [periplasm]

383. Cyanate transport via proton symport, periplasmatic
   Cyanate [periplasm] + H+ [periplasm] -> Cyanate [cytosol] + H+ [cytosol]

384. Cytidine diffusion extracellular to periplasm
   Cytidine [extracellular space] <-> Cytidine [periplasm]

385. cytidine transport in via proton symport, periplasmatic
   Cytidine [periplasm] + H+ [periplasm] -> Cytidine [cytosol] + H+ [cytosol]

386. Cytidine Transport in via Sodium Symport, periplasmatic
   Cytidine [periplasm] + Sodium [periplasm] -> Cytidine [cytosol] + Sodium [cytosol]

387. Clonazepam diffusion extracellular to periplasm
   Clonazepam [extracellular space] <-> Clonazepam [periplasm]

388. Deaminated Amiodarone Glucuronide (M14) diffusion extracellular to periplasm
   Deaminated Amiodarone Glucuronide (M14) [extracellular space] <-> Deaminated Amiodarone Glucuronide (M14) [periplasm]

389. Glucuronate transport in via proton symport Deaminated Amiodarone Glucuronide (M14), periplasmatic
   Deaminated Amiodarone Glucuronide (M14) [periplasm] + H+ [periplasm] -> Deaminated Amiodarone Glucuronide (M14) [cytosol] + H+ [cytosol]

390. beta-glucuronidase reaction product export Deaminated Amiodarone (M5), periplasmatic
   Deaminated Amiodarone (M5) [cytosol] -> Deaminated Amiodarone (M5) [periplasm]

391. Deaminated Amiodarone (M5) diffusion extracellular to periplasm
   Deaminated Amiodarone (M5) [extracellular space] <-> Deaminated Amiodarone (M5) [periplasm]

392. 2-deoxyadenosine diffusion extracellular to periplasm
   2-deoxyadenosine [extracellular space] <-> 2-deoxyadenosine [periplasm]

393. deoxyadenosine transport in via proton symport reversible, periplasmatic
   2-deoxyadenosine [periplasm] + H+ [periplasm] <-> 2-deoxyadenosine [cytosol] + H+ [cytosol]

394. Diclofenac Acyl Glucuronide diffusion extracellular to periplasm
   Diclofenac Acyl Glucuronide [extracellular space] <-> Diclofenac Acyl Glucuronide [periplasm]

395. Glucuronate transport in via proton symport Diclofenac Acyl Glucuronide, periplasmatic
   Diclofenac Acyl Glucuronide [periplasm] + H+ [periplasm] -> Diclofenac Acyl Glucuronide [cytosol] + H+ [cytosol]

396. beta-glucuronidase reaction product export Diclofenac, periplasmatic
   Diclofenac [cytosol] -> Diclofenac [periplasm]

397. Diclofenac diffusion extracellular to periplasm
   Diclofenac [extracellular space] <-> Diclofenac [periplasm]

398. deoxycholic acid diffusion extracellular to periplasm
   deoxycholic acid [extracellular space] <-> deoxycholic acid [periplasm]

399. Deoxycytidine diffusion extracellular to periplasm
   Deoxycytidine [extracellular space] <-> Deoxycytidine [periplasm]

400. deoxycytidine transport in via proton symport reversible, periplasmatic
   Deoxycytidine [periplasm] + H+ [periplasm] <-> Deoxycytidine [cytosol] + H+ [cytosol]

401. Di-N-Desethylamiodarone Glucuronide Conjugate (DDEA_Glc)  diffusion extracellular to periplasm
   Di-N-Desethylamiodarone Glucuronide Conjugate (DDEA_Glc) [extracellular space] <-> Di-N-Desethylamiodarone Glucuronide Conjugate (DDEA_Glc) [periplasm]

402. Glucuronate transport in via proton symport Di-N-Desethylamiodarone Glucuronide Conjugate (DDEA_Glc), periplasmatic
   Di-N-Desethylamiodarone Glucuronide Conjugate (DDEA_Glc) [periplasm] + H+ [periplasm] -> Di-N-Desethylamiodarone Glucuronide Conjugate (DDEA_Glc) [cytosol] + H+ [cytosol]

403. beta-glucuronidase reaction product export Di-N-Desethylamiodarone (DDEA), periplasmatic
   Di-N-Desethylamiodarone (DDEA) [cytosol] -> Di-N-Desethylamiodarone (DDEA) [periplasm]

404. Di-N-Desethylamiodarone (DDEA)  diffusion extracellular to periplasm
   Di-N-Desethylamiodarone (DDEA) [extracellular space] <-> Di-N-Desethylamiodarone (DDEA) [periplasm]

405. Desmethylastemozole Glucuronide diffusion extracellular to periplasm
   Desmethylastemozole Glucuronide [extracellular space] <-> Desmethylastemozole Glucuronide [periplasm]

406. Glucuronate transport in via proton symport Desmethylastemozole Glucuronide, periplasmatic
   Desmethylastemozole Glucuronide [periplasm] + H+ [periplasm] -> Desmethylastemozole Glucuronide [cytosol] + H+ [cytosol]

407. beta-glucuronidase reaction product export Desmethylastemizole, periplasmatic
   Desmethylastemizole [cytosol] -> Desmethylastemizole [periplasm]

408. Desmethylastemizole diffusion extracellular to periplasm
   Desmethylastemizole [extracellular space] <-> Desmethylastemizole [periplasm]

409. Gemcitabine diffusion extracellular to periplasm
   Gemcitabine [extracellular space] <-> Gemcitabine [periplasm]

410. Cytidine Deaminase (Gemcitabine), periplasmatic
   Gemcitabine + H2O + H+ -> 2,2-Difluorodeoxyuridine + Ammonium  (periplasm)

411. 2,2-Difluorodeoxyuridine diffusion extracellular to periplasm
   2,2-Difluorodeoxyuridine [extracellular space] <-> 2,2-Difluorodeoxyuridine [periplasm]

412. glycochenodeoxycholate diffusion extracellular to periplasm
   glycochenodeoxycholate [extracellular space] <-> glycochenodeoxycholate [periplasm]

413. Deoxyguanosine diffusion extracellular to periplasm
   Deoxyguanosine [extracellular space] <-> Deoxyguanosine [periplasm]

414. deoxyguanosine transport in via proton symport, periplasmatic
   Deoxyguanosine [periplasm] + H+ [periplasm] -> Deoxyguanosine [cytosol] + H+ [cytosol]

415. 5,6-Dihydro-5-fluorouracil diffusion extracellular to periplasm
   5,6-Dihydro-5-fluorouracil [extracellular space] <-> 5,6-Dihydro-5-fluorouracil [periplasm]

416. 5,6-Dihydro 5-Fluoro Uracil Transport via Faciliated Diffusion, periplasmatic
   5,6-Dihydro-5-fluorouracil [periplasm] <-> 5,6-Dihydro-5-fluorouracil [cytosol]

417. 2,3-dihydroxicinnamic acid diffusion extracellular to periplasm
   2,3-dihydroxicinnamic acid [extracellular space] <-> 2,3-dihydroxicinnamic acid [periplasm]

418. 2,3-dihydroxicinnamic acid transport in via proton symport reversible, periplasmatic
   2,3-dihydroxicinnamic acid [periplasm] + H+ [periplasm] <-> 2,3-dihydroxicinnamic acid [cytosol] + H+ [cytosol]

419. 3-(2,3-Dihydroxyphenyl)propanoate diffusion extracellular to periplasm
   3-(2,3-Dihydroxyphenyl)propanoate [extracellular space] <-> 3-(2,3-Dihydroxyphenyl)propanoate [periplasm]

420. 3-(2,3-Dihydroxyphenyl)propanoate transport in via proton symport reversible, periplasmatic
   3-(2,3-Dihydroxyphenyl)propanoate [periplasm] + H+ [periplasm] <-> 3-(2,3-Dihydroxyphenyl)propanoate [cytosol] + H+ [cytosol]

421. Digoxin 16-Glucuronide diffusion extracellular to periplasm
   Digoxin 16-Glucuronide [extracellular space] <-> Digoxin 16-Glucuronide [periplasm]

422. Glucuronate transport in via proton symport Digoxin 16-Glucuronide, periplasmatic
   Digoxin 16-Glucuronide [periplasm] + H+ [periplasm] -> Digoxin 16-Glucuronide [cytosol] + H+ [cytosol]

423. beta-glucuronidase reaction product export Digoxin, periplasmatic
   Digoxin [cytosol] -> Digoxin [periplasm]

424. Digoxin diffusion extracellular to periplasm
   Digoxin [extracellular space] <-> Digoxin [periplasm]

425. Deoxyinosine diffusion extracellular to periplasm
   Deoxyinosine [extracellular space] <-> Deoxyinosine [periplasm]

426. deoxyinosine transport in via proton symport, periplasmatic
   Deoxyinosine [periplasm] + H+ [periplasm] -> Deoxyinosine [cytosol] + H+ [cytosol]

427. Deleobuvir Glucuronide diffusion extracellular to periplasm
   Deleobuvir Glucuronide [extracellular space] <-> Deleobuvir Glucuronide [periplasm]

428. Glucuronate transport in via proton symport Deleobuvir Glucuronide, periplasmatic
   Deleobuvir Glucuronide [periplasm] + H+ [periplasm] -> Deleobuvir Glucuronide [cytosol] + H+ [cytosol]

429. beta-glucuronidase reaction product export Deleobuvir, periplasmatic
   Deleobuvir [cytosol] -> Deleobuvir [periplasm]

430. Deleobuvir diffusion extracellular to periplasm
   Deleobuvir [extracellular space] <-> Deleobuvir [periplasm]

431. Dimethylamine diffusion extracellular to periplasm
   Dimethylamine [extracellular space] <-> Dimethylamine [periplasm]

432. Dimethylamine transport via proton symport, reversible, periplasmatic
   Dimethylamine [periplasm] + H+ [periplasm] <-> Dimethylamine [cytosol] + H+ [cytosol]

433. Dimethyl sulfoxide diffusion extracellular to periplasm
   Dimethyl sulfoxide [extracellular space] <-> Dimethyl sulfoxide [periplasm]

434. Dimethyl sulfide diffusion extracellular to periplasm
   Dimethyl sulfide [extracellular space] <-> Dimethyl sulfide [periplasm]

435. beta-glucuronidase reaction product export 5-O-Desmethyl Donepezil, periplasmatic
   5-O-Desmethyl Donepezil [cytosol] -> 5-O-Desmethyl Donepezil [periplasm]

436. 5-O-Desmethyl Donepezil diffusion extracellular to periplasm
   5-O-Desmethyl Donepezil [extracellular space] <-> 5-O-Desmethyl Donepezil [periplasm]

437. beta-glucuronidase reaction product export 6-O-Desmethyldonepezil, periplasmatic
   6-O-Desmethyldonepezil [cytosol] -> 6-O-Desmethyldonepezil [periplasm]

438. 6-O-Desmethyldonepezil diffusion extracellular to periplasm
   6-O-Desmethyldonepezil [extracellular space] <-> 6-O-Desmethyldonepezil [periplasm]

439. Donepezil Metabolite M11 diffusion extracellular to periplasm
   Donepezil Metabolite M11 [extracellular space] <-> Donepezil Metabolite M11 [periplasm]

440. Glucuronate transport in via proton symport Donepezil Metabolite M11, periplasmatic
   Donepezil Metabolite M11 [periplasm] + H+ [periplasm] -> Donepezil Metabolite M11 [cytosol] + H+ [cytosol]

441. Donepezil Metabolite M12 diffusion extracellular to periplasm
   Donepezil Metabolite M12 [extracellular space] <-> Donepezil Metabolite M12 [periplasm]

442. Glucuronate transport in via proton symport Donepezil Metabolite M12, periplasmatic
   Donepezil Metabolite M12 [periplasm] + H+ [periplasm] -> Donepezil Metabolite M12 [cytosol] + H+ [cytosol]

443. Donepezil Metabolite M13 diffusion extracellular to periplasm
   Donepezil Metabolite M13 [extracellular space] <-> Donepezil Metabolite M13 [periplasm]

444. Glucuronate transport in via proton symport Donepezil Metabolite M13, periplasmatic
   Donepezil Metabolite M13 [periplasm] + H+ [periplasm] -> Donepezil Metabolite M13 [cytosol] + H+ [cytosol]

445. Donepezil Metabolite M14 diffusion extracellular to periplasm
   Donepezil Metabolite M14 [extracellular space] <-> Donepezil Metabolite M14 [periplasm]

446. Glucuronate transport in via proton symport Donepezil Metabolite M14, periplasmatic
   Donepezil Metabolite M14 [periplasm] + H+ [periplasm] -> Donepezil Metabolite M14 [cytosol] + H+ [cytosol]

447. beta-glucuronidase reaction product export Donepezil Metabolite M9, periplasmatic
   Donepezil Metabolite M9 [cytosol] -> Donepezil Metabolite M9 [periplasm]

448. Donepezil Metabolite M9 diffusion extracellular to periplasm
   Donepezil Metabolite M9 [extracellular space] <-> Donepezil Metabolite M9 [periplasm]

449. Etravarine Dihydroxylated Glucuronide diffusion extracellular to periplasm
   Etravarine Dihydroxylated Glucuronide [extracellular space] <-> Etravarine Dihydroxylated Glucuronide [periplasm]

450. Glucuronate transport in via proton symport Etravarine Dihydroxylated Glucuronide, periplasmatic
   Etravarine Dihydroxylated Glucuronide [periplasm] + H+ [periplasm] -> Etravarine Dihydroxylated Glucuronide [cytosol] + H+ [cytosol]

451. beta-glucuronidase reaction product export Etravarine Dihydroxylated (M4  M5  M6), periplasmatic
   Etravarine Dihydroxylated (M4, M5, M6) [cytosol] -> Etravarine Dihydroxylated (M4, M5, M6) [periplasm]

452. Etravarine Dihydroxylated (M4, M5, M6) diffusion extracellular to periplasm
   Etravarine Dihydroxylated (M4, M5, M6) [extracellular space] <-> Etravarine Dihydroxylated (M4, M5, M6) [periplasm]

453. Dihydroxyvoriconazole Glucuronide diffusion extracellular to periplasm
   Dihydroxyvoriconazole Glucuronide [extracellular space] <-> Dihydroxyvoriconazole Glucuronide [periplasm]

454. Glucuronate transport in via proton symport Dihydroxyvoriconazole Glucuronide, periplasmatic
   Dihydroxyvoriconazole Glucuronide [periplasm] + H+ [periplasm] -> Dihydroxyvoriconazole Glucuronide [cytosol] + H+ [cytosol]